# Metabolic pathways - Stutzerimonas stutzeri 28a24 (part 7 of 8)
KEGG pathway pstt01100
Organism: Stutzerimonas stutzeri 28a24 (Prokaryotes > Bacteria > other Gammaproteobacteria > Stutzerimonas)
Genes are placed on KEGG's reference pathway by orthology. The organism may not use every step.
Only part of this genome's gene assignments is listed here.

## Further reactions
- Folate <=> Tetrahydrofolate. Tetrahydrofolate + 2 NAD+ <=> Folate + 2 NADH + 2 H+ (R00937, EC 1.5.1.3). Catalysed by dihydrofolate reductase: CH92_20030.
- Folinic acid <=> 5,10-Methenyltetrahydrofolate. ATP + Folinic acid + H+ <=> ADP + Orthophosphate + 5,10-Methenyltetrahydrofolate (R02301, EC 6.3.3.2). Catalysed by 5-formyltetrahydrofolate cyclo-ligase: CH92_20330.
- Tetrahydrofolate <=> 10-Formyltetrahydrofolate. L-Methionyl-tRNA + 10-Formyltetrahydrofolate <=> Tetrahydrofolate + N-Formylmethionyl-tRNA (R03940, EC 2.1.2.9). Catalysed by methionyl-tRNA formyltransferase: fmt (CH92_00145).
- Tetrahydrofolate <=> 5,10-Methenyltetrahydrofolate. 5'-Phosphoribosylglycinamide + 5,10-Methenyltetrahydrofolate + H2O <=> 5'-Phosphoribosyl-N-formylglycinamide + Tetrahydrofolate (R04326, EC 2.1.2.2). Catalysed by phosphoribosylglycinamide formyltransferase 1: CH92_07030.
- Folate <=> Tetrahydrofolate. Tetrahydrofolate + 2 NADP+ <=> Folate + 2 NADPH + 2 H+ (R00940, EC 1.5.1.3). Catalysed by dihydrofolate reductase: CH92_20030.
- Dihydrofolate <=> Folate. Dihydrofolate + NADP+ <=> Folate + NADPH + H+ (R02236, EC 1.5.1.3). Catalysed by dihydrofolate reductase: CH92_20030.
- Thiosulfate <=> Sulfite. Thiosulfate + Cyanide ion <=> Sulfite + Thiocyanate (R01931, EC 2.8.1.1). Catalysed by thiosulfate/3-mercaptopyruvate sulfurtransferase: CH92_07785; thiosulfate sulfurtransferase: CH92_02770; thiosulfate sulfurtransferase: CH92_13820.
- P1,P4-Bis(5'-adenosyl)tetraphosphate <=> ADP. P1,P4-Bis(5'-adenosyl)tetraphosphate + H2O <=> 2 ADP (R00125, EC 3.6.1.41). Catalysed by bis(5'-nucleosyl)-tetraphosphatase (symmetrical): CH92_02775.
- AMP <=> Adenine. AMP + H2O <=> Adenine + D-Ribose 5-phosphate (R00182, EC 3.2.2.4). Catalysed by AMP nucleosidase: CH92_18620; pyrimidine/purine-5'-nucleotide nucleosidase: CH92_00660.
- Adenosine <=> Adenine. Adenosine + Orthophosphate <=> Adenine + alpha-D-Ribose 1-phosphate (R01561, EC 2.4.2.1). Catalysed by purine-nucleoside/S-methyl-5'-thioadenosine phosphorylase / adenosine deaminase: CH92_17865; purine/pyrimidine-nucleoside phosphorylase: CH92_08755.
- AMP <=> Adenine. AMP + Diphosphate <=> Adenine + 5-Phospho-alpha-D-ribose 1-diphosphate (R00190, EC 2.4.2.7). Catalysed by adenine phosphoribosyltransferase: CH92_08565.
- ATP <=> AMP. ATP + H2O <=> AMP + Diphosphate (R00087, EC 3.6.1.9). Catalysed by nucleoside triphosphate diphosphatase: CH92_14540.
- ATP <=> 3',5'-Cyclic AMP. ATP <=> 3',5'-Cyclic AMP + Diphosphate (R00089, EC 4.6.1.1). Catalysed by adenylate cyclase: CH92_12530; adenylate cyclase, class 1: CH92_02285.
- 3',5'-Cyclic AMP <=> AMP. 3',5'-Cyclic AMP + H2O <=> AMP (R00191, EC 3.1.4.53). Catalysed by 3',5'-cyclic-AMP phosphodiesterase: CH92_18935.
- dADP <=> dAMP. ATP + dAMP <=> ADP + dADP (R01547, EC 2.7.4.3). Catalysed by adenylate kinase: CH92_15100.
- dAMP <=> Deoxyadenosine. dAMP + H2O <=> Deoxyadenosine + Orthophosphate (R02088, EC 3.1.3.5). Catalysed by 5'/3'-nucleotidase: CH92_15150.
- Cob(I)yrinate a,c diamide <=> Adenosyl cobyrinate a,c diamide. Cob(I)yrinate a,c diamide + ATP <=> Adenosyl cobyrinate a,c diamide + Triphosphate (R05220, EC 2.5.1.17). Catalysed by cob(I)alamin adenosyltransferase: CH92_16315; cob(I)alamin adenosyltransferase: CH92_07705.
- 1-(5'-Phosphoribosyl)-5-amino-4-imidazolecarboxamide <=> 5-Amino-4-imidazolecarboxyamide. 1-(5'-Phosphoribosyl)-5-amino-4-imidazolecarboxamide + Diphosphate <=> 5-Amino-4-imidazolecarboxyamide + 5-Phospho-alpha-D-ribose 1-diphosphate (R04378, EC 2.4.2.7). Catalysed by adenine phosphoribosyltransferase: CH92_08565.
- Hypoxanthine <=> Adenine. Adenine + H2O <=> Hypoxanthine + Ammonia (R01244, EC 3.5.4.2). Catalysed by adenine deaminase: CH92_17685.
- IMP <=> Hypoxanthine. IMP + Diphosphate <=> Hypoxanthine + 5-Phospho-alpha-D-ribose 1-diphosphate (R01132, EC 2.4.2.8). Catalysed by hypoxanthine phosphoribosyltransferase: CH92_16395.
- Dimethylallyl diphosphate <=> tRNA containing 6-isopentenyladenosine. Dimethylallyl diphosphate + tRNA adenine <=> Diphosphate + tRNA containing 6-isopentenyladenosine (R01122, EC 2.5.1.75). Catalysed by tRNA dimethylallyltransferase: miaA (CH92_18035).
- 3-Methyl-2-oxobutanoic acid <=> L-Valine. L-Valine + Pyruvate <=> 3-Methyl-2-oxobutanoic acid + L-Alanine (R01215, EC 2.6.1.66). Catalysed by alanine-synthesizing transaminase: CH92_14030.
- 3-Methyl-2-oxobutanoic acid <=> L-Valine. L-Valine + H2O + NAD+ <=> 3-Methyl-2-oxobutanoic acid + Ammonia + NADH + H+ (R01434, EC 1.4.1.9). Catalysed by leucine dehydrogenase: CH92_04030.
- (S)-3-Methyl-2-oxopentanoic acid <=> L-Isoleucine. L-Isoleucine + NAD+ + H2O <=> (S)-3-Methyl-2-oxopentanoic acid + Ammonia + NADH + H+ (R02196, EC 1.4.1.9). Catalysed by leucine dehydrogenase: CH92_04030.
- D-Fructose <=> D-Fructose 6-phosphate. ATP + D-Fructose <=> ADP + D-Fructose 6-phosphate (R00760, EC 2.7.1.4). Catalysed by fructokinase: CH92_12190.
- D-Fructose 1-phosphate <=> Glycerone phosphate. D-Fructose 1-phosphate <=> Glycerone phosphate + D-Glyceraldehyde (R02568, EC 4.1.2.13). Catalysed by fructose-bisphosphate aldolase, class II: CH92_19560.
- D-Fructose 1-phosphate <=> D-Fructose 1,6-bisphosphate. ATP + D-Fructose 1-phosphate <=> ADP + D-Fructose 1,6-bisphosphate (R13203, EC 2.7.1.56). Catalysed by 1-phosphofructokinase: CH92_17470.
- D-Fructose <=> D-Fructose 1-phosphate. Protein N(pi)-phospho-L-histidine + D-Fructose <=> Protein histidine + D-Fructose 1-phosphate (R03232, EC 2.7.1.202). Catalysed by fructose PTS system EIIBC or EIIC component: CH92_17465.
- alpha-D-Glucose <=> beta-D-Glucose (R01602, EC 5.1.3.3). Catalysed by aldose 1-epimerase: CH92_11180.
- beta-D-Glucose <=> beta-D-Glucose 6-phosphate. ATP + beta-D-Glucose <=> ADP + beta-D-Glucose 6-phosphate (R01600, EC 2.7.1.2). Catalysed by glucokinase: CH92_12430.
- CTP <=> CMP. CTP + H2O <=> CMP + Diphosphate (R00515, EC 3.6.1.9, 3.6.1.-). Catalysed by nucleoside triphosphate diphosphatase: CH92_14540; nucleoside triphosphate pyrophosphatase: CH92_17200.
- CMP <=> Cytosine. CMP + H2O <=> Cytosine + D-Ribose 5-phosphate (R00510, EC 3.2.2.10). Catalysed by pyrimidine/purine-5'-nucleotide nucleosidase: CH92_00660.
- CMP <=> Cytidine. CMP + H2O <=> Cytidine + Orthophosphate (R00511, EC 3.1.3.5). Catalysed by 5'/3'-nucleotidase: CH92_15150.
- Uracil <=> Cytosine. Cytosine + H2O <=> Uracil + Ammonia (R00974, EC 3.5.4.1). Catalysed by cytosine/creatinine deaminase: CH92_21370; cytosine/creatinine deaminase: CH92_12515.
- Cytidine <=> Cytosine. Cytidine + Orthophosphate <=> Cytosine + alpha-D-Ribose 1-phosphate (R02296, EC 2.4.2.2). Catalysed by purine/pyrimidine-nucleoside phosphorylase: CH92_08755.
- CDP <=> CMP. ATP + CMP <=> ADP + CDP (R00512, EC 2.7.4.25). Catalysed by CMP/dCMP kinase: CH92_08390.
- dCTP <=> dUTP. dCTP + H2O <=> dUTP + Ammonia (R02325, EC 3.5.4.13). Catalysed by dCTP deaminase: dcd (CH92_05725).
- dUDP <=> dUMP. ATP + dUMP <=> ADP + dUDP (R02098, EC 2.7.4.9). Catalysed by dTMP kinase: CH92_06915.
- Glutaconyl-1-CoA <=> Crotonoyl-CoA. Glutaconyl-1-CoA <=> Crotonoyl-CoA + CO2 (R03028, EC 1.3.8.6, 7.2.4.5). Catalysed by carboxybiotin decarboxylase: CH92_07865.
- L-Serine <=> Dehydroalanine. L-Serine <=> Dehydroalanine + H2O (R00590, EC 4.3.1.17). Catalysed by L-serine dehydratase: CH92_03655, CH92_04100.
- L-Serine <=> 5,10-Methylenetetrahydromethanopterin. L-Serine + 5,6,7,8-Tetrahydromethanopterin <=> 5,10-Methylenetetrahydromethanopterin + Glycine + H2O (R09099, EC 2.1.2.1). Catalysed by glycine hydroxymethyltransferase: glyA.
- D-Glycerate <=> 2-Hydroxy-3-oxopropanoate. D-Glycerate + NAD+ <=> 2-Hydroxy-3-oxopropanoate + NADH + H+ (R01745, EC 1.1.1.60). Catalysed by 2-hydroxy-3-oxopropionate reductase: CH92_05800.
- D-Glycerate <=> 2-Hydroxy-3-oxopropanoate. D-Glycerate + NADP+ <=> 2-Hydroxy-3-oxopropanoate + NADPH + H+ (R01747, EC 1.1.1.60). Catalysed by 2-hydroxy-3-oxopropionate reductase: CH92_05800.
- N-Acetyl-D-glucosamine <=> N-Acetyl-alpha-D-glucosamine 1-phosphate. N-Acetyl-D-glucosamine + ATP <=> N-Acetyl-alpha-D-glucosamine 1-phosphate + ADP (R08968, EC 2.7.1.162, 2.7.1.-). Catalysed by N-acetylmuramate 1-kinase: CH92_02805.
- Chitobiose <=> N-Acetyl-D-glucosamine. Chitobiose + H2O <=> 2 N-Acetyl-D-glucosamine (R00022, EC 3.2.1.52). Catalysed by beta-N-acetylhexosaminidase: CH92_13715.
- Uroporphyrinogen I <=> Coproporphyrinogen I. Uroporphyrinogen I <=> Coproporphyrinogen I + 4 CO2 (R04972, EC 4.1.1.37). Catalysed by uroporphyrinogen decarboxylase: hemE.
- Heme <=> Heme O. Heme + H2O + trans,trans-Farnesyl diphosphate <=> Heme O + Diphosphate (R07411, EC 2.5.1.141). Catalysed by heme o synthase: CH92_00550.
- Heme O <=> Heme A. Heme O + H2O + 2 Acceptor <=> Heme A + 2 Reduced acceptor (R07412, EC 1.17.99.9). Catalysed by heme a synthase: CH92_00545.
- L-Proline <=> D-Proline (R01255, EC 5.1.1.4). Catalysed by proline racemase: CH92_04385.
- alpha-D-Ribose 1-phosphate <=> D-Ribose 5-phosphate (R01057, EC 5.4.2.2). Catalysed by phosphoglucomutase: CH92_10435; phosphomannomutase / phosphoglucomutase: CH92_02055.
- UMP <=> UTP. UTP + H2O <=> UMP + Diphosphate (R00662, EC 3.6.1.9, 3.6.1.-). Catalysed by nucleoside triphosphate diphosphatase: CH92_14540; nucleoside triphosphate pyrophosphatase: CH92_17200; UTP pyrophosphatase: CH92_00625.
- UMP <=> Uridine. UMP + H2O <=> Uridine + Orthophosphate (R00963, EC 3.1.3.5). Catalysed by 5'/3'-nucleotidase: CH92_15150.
- UMP <=> Uracil. UMP + Diphosphate <=> Uracil + 5-Phospho-alpha-D-ribose 1-diphosphate (R00966, EC 2.4.2.9). Catalysed by uracil phosphoribosyltransferase: upp (CH92_16400); pyrimidine operon attenuation protein / uracil phosphoribosyltransferase: CH92_19765.
- UMP <=> Uracil. UMP + H2O <=> Uracil + D-Ribose 5-phosphate (R12955, EC 3.2.2.10). Catalysed by pyrimidine/purine-5'-nucleotide nucleosidase: CH92_00660.
- Riboflavin <=> FMN. FMN + H2O <=> Riboflavin + Orthophosphate (R00548, EC 3.1.3.102). Catalysed by FMN hydrolase / 5-amino-6-(5-phospho-D-ribitylamino)uracil phosphatase: CH92_02245.
- Thiamin diphosphate <=> Thiamin monophosphate. Thiamin diphosphate + H2O <=> Thiamin monophosphate + Orthophosphate (R00615, EC 3.6.1.-). Catalysed by ribosome biogenesis GTPase / thiamine phosphate phosphatase: CH92_18855.
- Thiamin diphosphate <=> Thiamin triphosphate. Thiamin diphosphate + ADP <=> Thiamin triphosphate + AMP (R11319, EC 2.7.4.3). Catalysed by adenylate kinase: CH92_15100.
- Triacylated phosphatidyl-myo-inositol dimannoside <=> Triacylated phosphatidyl-myo-inositol trimannoside. GDP-D-mannose + Triacylated phosphatidyl-myo-inositol dimannoside <=> GDP + Triacylated phosphatidyl-myo-inositol trimannoside (R11994, EC 2.4.1.-). Catalysed by alpha-1,6-mannosyltransferase: CH92_06170.
- 4-Hydroxybenzoate <=> 3,4-Dihydroxybenzoate. 4-Hydroxybenzoate + Oxygen + NADPH + H+ <=> 3,4-Dihydroxybenzoate + NADP+ + H2O (R01298, EC 1.14.13.2). Catalysed by p-hydroxybenzoate 3-monooxygenase: CH92_12785.
- 2-Polyprenyl-6-methoxyphenol <=> 2-Polyprenyl-6-methoxy-1,4-benzoquinone. 2-Polyprenyl-6-methoxyphenol + Oxygen <=> 2-Polyprenyl-6-methoxy-1,4-benzoquinone + H2O (R08773, EC 1.14.13.-). Catalysed by 2-octaprenyl-6-methoxyphenol hydroxylase: CH92_20305.
- 2-Polyprenyl-6-methoxy-1,4-benzoquinone <=> 2-Polyprenyl-3-methyl-6-methoxy-1,4-benzoquinone. 2-Polyprenyl-6-methoxy-1,4-benzoquinone + S-Adenosyl-L-methionine <=> 2-Polyprenyl-3-methyl-6-methoxy-1,4-benzoquinone + S-Adenosyl-L-homocysteine (R08774). Catalysed by demethylmenaquinone methyltransferase / 2-methoxy-6-polyprenyl-1,4-benzoquinol methylase: ubiE.
- 2-Polyprenyl-3-methyl-6-methoxy-1,4-benzoquinone <=> 2-Polyprenyl-3-methyl-5-hydroxy-6-methoxy-1,4-benzoquinone. 2-Polyprenyl-3-methyl-6-methoxy-1,4-benzoquinone + Reduced acceptor + Oxygen <=> 2-Polyprenyl-3-methyl-5-hydroxy-6-methoxy-1,4-benzoquinone + Acceptor + H2O (R08775, EC 1.14.13.-). Catalysed by 3-demethoxyubiquinol 3-hydroxylase: CH92_02905.
- Links Ubiquinol and Ubiquinone. 2 Ubiquinol + Oxygen + 4 H+ <=> 2 Ubiquinone + 2 H2O + 4 H+ (R11325, EC 7.1.1.7). Catalysed by cytochrome bd ubiquinol oxidase subunit I: CH92_13335; cytochrome bd ubiquinol oxidase subunit II: CH92_13330.
- meso-2,6-Diaminoheptanedioate <=> UDP-N-acetylmuramoyl-L-alanyl-gamma-D-glutamyl-meso-2,6-diaminopimelate. ATP + UDP-N-acetylmuramoyl-L-alanyl-D-glutamate + meso-2,6-Diaminoheptanedioate <=> ADP + Orthophosphate + UDP-N-acetylmuramoyl-L-alanyl-gamma-D-glutamyl-meso-2,6-diaminopimelate (R02788, EC 6.3.2.13). Catalysed by UDP-N-acetylmuramoyl-L-alanyl-D-glutamate--2,6-diaminopimelate ligase: CH92_16905.
- UDP-N-acetylmuramoyl-L-alanyl-gamma-D-glutamyl-meso-2,6-diaminopimelate <=> UDP-N-acetylmuramoyl-L-alanyl-D-glutamyl-6-carboxy-L-lysyl-D-alanyl-D-alanine. ATP + UDP-N-acetylmuramoyl-L-alanyl-gamma-D-glutamyl-meso-2,6-diaminopimelate + D-Alanyl-D-alanine <=> ADP + Orthophosphate + UDP-N-acetylmuramoyl-L-alanyl-D-glutamyl-6-carboxy-L-lysyl-D-alanyl-D-alanine (R04617, EC 6.3.2.10). Catalysed by UDP-N-acetylmuramoyl-tripeptide--D-alanyl-D-alanine ligase: CH92_16900.
- UDP-N-acetylmuramoyl-L-alanyl-D-glutamyl-6-carboxy-L-lysyl-D-alanyl-D-alanine <=> Undecaprenyl-diphospho-N-acetylmuramoyl-L-alanyl-D-glutamyl-meso-2,6-diaminopimeloyl-D-alanyl-D-alanine. UDP-N-acetylmuramoyl-L-alanyl-D-glutamyl-6-carboxy-L-lysyl-D-alanyl-D-alanine + di-trans,poly-cis-Undecaprenyl phosphate <=> UMP + Undecaprenyl-diphospho-N-acetylmuramoyl-L-alanyl-D-glutamyl-meso-2,6-diaminopimeloyl-D-alanyl-D-alanine (R05630, EC 2.7.8.13). Catalysed by phospho-N-acetylmuramoyl-pentapeptide-transferase: CH92_16895.
- Undecaprenyl-diphospho-N-acetylmuramoyl-L-alanyl-D-glutamyl-meso-2,6-diaminopimeloyl-D-alanyl-D-alanine <=> Undecaprenyl-diphospho-N-acetylmuramoyl-(N-acetylglucosamine)-L-alanyl-D-glutamyl-meso-2,6-diaminopimeloyl-D-alanyl-D-alanine. Undecaprenyl-diphospho-N-acetylmuramoyl-L-alanyl-D-glutamyl-meso-2,6-diaminopimeloyl-D-alanyl-D-alanine + UDP-N-acetyl-alpha-D-glucosamine <=> Undecaprenyl-diphospho-N-acetylmuramoyl-(N-acetylglucosamine)-L-alanyl-D-glutamyl-meso-2,6-diaminopimeloyl-D-alanyl-D-alanine + UDP (R05032, EC 2.4.1.227). Catalysed by UDP-N-acetylglucosamine--N-acetylmuramyl-(pentapeptide) pyrophosphoryl-undecaprenol N-acetylglucosamine transferase: murG (CH92_16880).
- UDP-glucose <=> D-Glucose 1-phosphate. UDP-glucose + H2O <=> UMP + D-Glucose 1-phosphate (R00287, EC 3.6.1.9). Catalysed by nucleoside triphosphate diphosphatase: CH92_14540.
- Sucrose <=> D-Glucose + D-Fructose. Sucrose + H2O <=> D-Fructose + D-Glucose (R00801, EC 3.2.1.20). Catalysed by alpha-glucosidase: CH92_02165.
- alpha,alpha-Trehalose <=> D-Glucose. alpha,alpha-Trehalose + H2O <=> 2 D-Glucose (R00010, EC 3.2.1.28). Catalysed by alpha,alpha-trehalase: treF (CH92_19415).
- UDP-glucose <=> alpha,alpha'-Trehalose 6-phosphate. UDP-glucose + alpha-D-Glucose 6-phosphate <=> UDP + alpha,alpha'-Trehalose 6-phosphate (R02737, EC 2.4.1.15). Catalysed by trehalose 6-phosphate synthase: CH92_16585.
- alpha,alpha'-Trehalose 6-phosphate <=> alpha,alpha-Trehalose. alpha,alpha'-Trehalose 6-phosphate + H2O <=> alpha,alpha-Trehalose + Orthophosphate (R02778, EC 3.1.3.12). Catalysed by trehalose 6-phosphate phosphatase: CH92_16590.
- Cellobiose <=> D-Glucose. Cellobiose + H2O <=> 2 D-Glucose (R00306, EC 3.2.1.21). Catalysed by beta-glucosidase: CH92_14480.
- Cellulose <=> Cellodextrin. Cellulose + H2O <=> Cellulose + Cellodextrin (R11307, EC 3.2.1.4). Catalysed by endoglucanase: CH92_10825, CH92_12725, CH92_15920.
- Cellodextrin <=> Cellobiose. Cellodextrin + (n-2) H2O <=> (n-2) D-Glucose + Cellobiose (R02887, EC 3.2.1.21). Catalysed by beta-glucosidase: CH92_14480.
- Cellodextrin <=> Cellobiose (R11308, EC 3.2.1.4). Catalysed by endoglucanase: CH92_10825, CH92_12725, CH92_15920.
- beta-D-Glucoside <=> D-Glucose. beta-D-Glucoside + H2O <=> D-Glucose + ROH (R03527, EC 3.2.1.21). Catalysed by beta-glucosidase: CH92_14480.
- D-Glucarate <=> 5-Dehydro-4-deoxy-D-glucarate. D-Glucarate <=> 5-Dehydro-4-deoxy-D-glucarate + H2O (R02752, EC 4.2.1.40). Catalysed by glucarate dehydratase: CH92_11145, gudD (CH92_11160).
- 5-Dehydro-4-deoxy-D-glucarate <=> 2,5-Dioxopentanoate. 5-Dehydro-4-deoxy-D-glucarate <=> 2,5-Dioxopentanoate + H2O + CO2 (R02279, EC 4.2.1.41). Catalysed by 5-dehydro-4-deoxyglucarate dehydratase: CH92_11150.
- 2,5-Dioxopentanoate <=> 2-Oxoglutarate. 2,5-Dioxopentanoate + NAD+ + H2O <=> 2-Oxoglutarate + NADH + H+ (R11768, EC 1.2.1.-). Catalysed by alpha-ketoglutaric semialdehyde dehydrogenase: CH92_11155.
- D-Glucarate <=> 2-Dehydro-3-deoxy-D-glucarate. D-Glucarate <=> 2-Dehydro-3-deoxy-D-glucarate + H2O (R08056, EC 4.2.1.40). Catalysed by glucarate dehydratase: CH92_11145, gudD.
- L-Arabinonate <=> 2-Dehydro-3-deoxy-L-arabinonate. L-Arabinonate <=> 2-Dehydro-3-deoxy-L-arabinonate + H2O (R02522, EC 4.2.1.25). Catalysed by L-arabonate dehydrase: CH92_12545.
- O-Succinyl-L-homoserine <=> L-Homocysteine. O-Succinyl-L-homoserine + Hydrogen sulfide <=> L-Homocysteine + Succinate (R01288, EC 2.5.1.-). Catalysed by O-succinylhomoserine sulfhydrylase: CH92_13355.
- 4-Hydroxybenzoyl-CoA <=> 4-Hydroxybenzoate. 4-Hydroxybenzoyl-CoA + H2O <=> 4-Hydroxybenzoate + CoA (R01301, EC 3.1.2.23). Catalysed by 4-hydroxybenzoyl-CoA thioesterase: CH92_07145.
- 3-Hydroxyanthranilate <=> Cinnavalininate. 2 3-Hydroxyanthranilate + 4 Oxygen <=> Cinnavalininate + 2 Superoxide + 2 Hydrogen peroxide + 2 H+ (R02670, EC 1.11.1.21). Catalysed by catalase-peroxidase: CH92_14685.
- Nicotinate D-ribonucleotide <=> Nicotinate. Nicotinate D-ribonucleotide + Diphosphate + ADP + Orthophosphate <=> Nicotinate + 5-Phospho-alpha-D-ribose 1-diphosphate + ATP + H2O + H+ (R01724, EC 6.3.4.21). Catalysed by nicotinate phosphoribosyltransferase: CH92_05760.
- Nicotinate D-ribonucleotide <=> Deamino-NAD+. Deamino-NAD+ + H2O <=> AMP + Nicotinate D-ribonucleotide (R03004, EC 3.6.1.22, 3.6.1.9). Catalysed by NAD+ diphosphatase: CH92_12015; nucleoside triphosphate diphosphatase: CH92_14540.
- Nicotinate D-ribonucleotide <=> Nicotinate D-ribonucleoside. Nicotinate D-ribonucleotide + H2O <=> Nicotinate D-ribonucleoside + Orthophosphate (R03346, EC 3.1.3.5). Catalysed by 5'/3'-nucleotidase: CH92_15150.
- NAD+ <=> NADP+. ATP + NAD+ <=> ADP + NADP+ (R00104, EC 2.7.1.23). Catalysed by NAD+ kinase: ppnK (CH92_13270).
- NAD+ <=> NADP+. NADPH + NAD+ <=> NADP+ + NADH (R00112, EC 1.6.1.1). Catalysed by NAD(P) transhydrogenase: CH92_06755.
- NAD+ <=> NADP+. NADPH + NAD+ + H+ <=> NADP+ + NADH + H+ (R13176, EC 7.1.1.1). Catalysed by proton-translocating NAD(P)+ transhydrogenase subunit beta: CH92_00715.
- dGDP <=> dGMP. ATP + dGMP <=> ADP + dGDP (R02090, EC 2.7.4.8). Catalysed by guanylate kinase: CH92_02015.
- dCDP <=> dCMP. ATP + dCMP <=> ADP + dCDP (R01665, EC 2.7.4.25). Catalysed by CMP/dCMP kinase: CH92_08390.
- 4-Methyl-2-oxopentanoate <=> L-Leucine. L-Leucine + H2O + NAD+ <=> 4-Methyl-2-oxopentanoate + Ammonia + NADH + H+ (R01088, EC 1.4.1.9). Catalysed by leucine dehydrogenase: CH92_04030.
- L-Alanine <=> D-Alanine (R00401, EC 5.1.1.1). Catalysed by alanine racemase: alr (CH92_17940).
- Formate <=> CO2. Formate + NAD+ <=> H+ + CO2 + NADH (R00519, EC 1.17.1.9). Catalysed by formate dehydrogenase iron-sulfur subunit: CH92_11430, CH92_20610; formate dehydrogenase subunit delta: CH92_20600.
- 4-Guanidinobutanal <=> 4-Guanidinobutanoate. 4-Guanidinobutanal + NAD+ + H2O <=> 4-Guanidinobutanoate + NADH + H+ (R03177, EC 1.2.1.54). Catalysed by 4-guanidinobutyraldehyde dehydrogenase / NAD-dependent aldehyde dehydrogenase: CH92_21230.
- Indole <=> L-Tryptophan. L-Serine + Indole <=> L-Tryptophan + H2O (R00674, EC 4.2.1.20). Catalysed by tryptophan synthase alpha chain: trpA; tryptophan synthase beta chain: CH92_00360.
- Pyridoxal phosphate <=> Pyridoxamine phosphate. Pyridoxamine phosphate + H2O + Oxygen <=> Pyridoxal phosphate + Ammonia + Hydrogen peroxide (R00277, EC 1.4.3.5). Catalysed by pyridoxamine 5'-phosphate oxidase: CH92_06295.
- D-Gluconic acid <=> D-Glucono-1,5-lactone. D-Glucono-1,5-lactone + H2O <=> D-Gluconic acid (R01519, EC 3.1.1.17). Catalysed by gluconolactonase: CH92_09800.
- D-Glucono-1,5-lactone <=> beta-D-Glucose. beta-D-Glucose + NAD+ <=> D-Glucono-1,5-lactone + NADH + H+ (R01520, EC 1.1.1.47). Catalysed by glucose 1-dehydrogenase: CH92_19420.
- D-Glucono-1,5-lactone <=> beta-D-Glucose. beta-D-Glucose + NADP+ <=> D-Glucono-1,5-lactone + NADPH + H+ (R01521, EC 1.1.1.47). Catalysed by glucose 1-dehydrogenase: CH92_19420.
- D-Gluconic acid <=> 6-Phospho-D-gluconate. ATP + D-Gluconic acid <=> ADP + 6-Phospho-D-gluconate (R01737, EC 2.7.1.12). Catalysed by gluconokinase: CH92_03780.
- O-Phospho-L-serine <=> L-Cysteine. O-Phospho-L-serine + Hydrogen sulfide <=> L-Cysteine + Orthophosphate (R07274, EC 2.5.1.47). Catalysed by cysteine synthase: CH92_12635.
- Thymine <=> Thymidine. Thymidine + Orthophosphate <=> Thymine + 2-Deoxy-D-ribose 1-phosphate (R01570, EC 2.4.2.2). Catalysed by purine/pyrimidine-nucleoside phosphorylase: CH92_08755.
- dTTP <=> dTMP. dTTP + H2O <=> dTMP + Diphosphate (R11323, EC 3.6.1.9, 3.6.1.-). Catalysed by nucleoside triphosphate diphosphatase: CH92_14540; nucleoside triphosphate pyrophosphatase: CH92_17200.
- dTMP <=> Thymine. dTMP + H2O <=> Thymine + 2-Deoxy-D-ribose 1-phosphate (R12956, EC 3.2.2.10). Catalysed by pyrimidine/purine-5'-nucleotide nucleosidase: CH92_00660.
- Thymidine <=> dTMP. dTMP + H2O <=> Thymidine + Orthophosphate (R01569, EC 3.1.3.5). Catalysed by 5'/3'-nucleotidase: CH92_15150.
- 7,8-Diaminononanoate <=> 8-Amino-7-(carboxyamino)nonanoate. 7,8-Diaminononanoate + CO2 <=> 8-Amino-7-(carboxyamino)nonanoate (R12933, EC 6.3.3.3). Catalysed by dethiobiotin synthetase: CH92_19155.
- Pimeloyl-CoA <=> 6-Carboxyhex-2-enoyl-CoA. Pimeloyl-CoA + NAD+ <=> 6-Carboxyhex-2-enoyl-CoA + NADH + H+ (R05311, EC 1.3.1.62). Catalysed by pimeloyl-CoA dehydrogenase large subunit: CH92_21270; pimeloyl-CoA dehydrogenase small subunit: CH92_21265.
- 3-Hydroxypimeloyl-CoA <=> 3-Oxopimeloyl-CoA. 3-Hydroxypimeloyl-CoA + NAD+ <=> 3-Oxopimeloyl-CoA + NADH + H+ (R05305, EC 1.1.1.35). Catalysed by 3-hydroxyacyl-CoA dehydrogenase / enoyl-CoA hydratase / 3-hydroxybutyryl-CoA epimerase / enoyl-CoA isomerase: fadB; 3-hydroxyacyl-CoA dehydrogenase: CH92_21275.
- 3-Oxopimeloyl-CoA <=> Glutaryl-CoA. 3-Oxopimeloyl-CoA + CoA <=> Glutaryl-CoA + Acetyl-CoA (R05586, EC 2.3.1.16). Catalysed by acetyl-CoA acyltransferase: CH92_08140, fadA.
- Biotin <=> Biotinyl-5'-AMP. ATP + Biotin <=> Diphosphate + Biotinyl-5'-AMP (R01074, EC 6.3.4.15). Catalysed by BirA family transcriptional regulator, biotin operon repressor / biotin---[acetyl-CoA-carboxylase] ligase: CH92_03165.
- Biotinyl-5'-AMP <=> Holo-[carboxylase]. Biotinyl-5'-AMP + Apo-[carboxylase] <=> AMP + Holo-[carboxylase] (R05145, EC 6.3.4.15). Catalysed by BirA family transcriptional regulator, biotin operon repressor / biotin---[acetyl-CoA-carboxylase] ligase: CH92_03165.
- (S)-Allantoin <=> (R)(-)-Allantoin (R03925, EC 5.1.99.3). Catalysed by allantoin racemase: CH92_09555.
- (S)-Ureidoglycolate <=> Urea. (S)-Ureidoglycolate <=> Glyoxylate + Urea (R00776, EC 4.3.2.3). Catalysed by ureidoglycolate lyase: CH92_16130.
- Urea <=> HCO3-. Urea + 2 H2O <=> HCO3- + 2 Ammonia (R13420, EC 3.5.1.5). Catalysed by urease subunit alpha: ureC (CH92_18550); urease subunit beta: ureB (CH92_18545); urease subunit gamma: ureA (CH92_18535).
- HCO3- <=> CO2. HCO3- + H+ <=> CO2 + H2O (R10092, EC 4.2.1.1). Catalysed by carbonic anhydrase: CH92_00495, CH92_01115, CH92_16580; carbonic anhydrase: CH92_01435.
- alpha-Maltose 1-phosphate <=> Amylose. alpha-Maltose 1-phosphate + Amylose(n) <=> Orthophosphate + Amylose(n+2) (R09994, EC 2.4.99.16). Catalysed by starch synthase (maltosyl-transferring): CH92_11410.
- Starch <=> Dextrin. Starch <=> Dextrin + Maltose (R02112, EC 3.2.1.1). Catalysed by alpha-amylase: CH92_07445; maltose alpha-D-glucosyltransferase / alpha-amylase: CH92_02160.
- Maltodextrin <=> Maltose. Maltodextrin + H2O <=> Maltose (R11262, EC 3.2.1.1). Catalysed by alpha-amylase: CH92_07445; maltose alpha-D-glucosyltransferase / alpha-amylase: CH92_02160.
- Maltose <=> D-Glucose. Maltose + H2O <=> 2 D-Glucose (R00028, EC 3.2.1.20). Catalysed by alpha-glucosidase: CH92_02165.
- Maltose <=> alpha,alpha-Trehalose (R01557, EC 5.4.99.16). Catalysed by maltose alpha-D-glucosyltransferase / alpha-amylase: CH92_02160.
- Maltose <=> D-Glucose. Amylose + n D-Glucose <=> n Maltose (R05196, EC 2.4.1.25). Catalysed by 4-alpha-glucanotransferase: CH92_11335.
- S-Adenosyl-L-homocysteine <=> S-Inosyl-L-homocysteine. S-Adenosyl-L-homocysteine + H2O <=> S-Inosyl-L-homocysteine + Ammonia (R00193, EC 3.5.4.28). Catalysed by 5-methylthioadenosine/S-adenosylhomocysteine deaminase: CH92_12325.
- Tetrahydrobiopterin <=> 4a-Hydroxytetrahydrobiopterin. L-Phenylalanine + Tetrahydrobiopterin + Oxygen <=> L-Tyrosine + 4a-Hydroxytetrahydrobiopterin (R07211, EC 1.14.16.1). Catalysed by phenylalanine-4-hydroxylase: phhA.
- 4a-Hydroxytetrahydrobiopterin <=> Dihydrobiopterin. 4a-Hydroxytetrahydrobiopterin <=> Dihydrobiopterin + H2O (R04734, EC 4.2.1.96). Catalysed by 4a-hydroxytetrahydrobiopterin dehydratase: phhB (CH92_04080).
- Tetrahydrobiopterin <=> 7,8-Dihydrobiopterin. Tetrahydrobiopterin + NADP+ <=> 7,8-Dihydrobiopterin + NADPH + H+ (R11765, EC 1.5.1.3). Catalysed by dihydrofolate reductase: CH92_20030.
- O-Acetyl-L-serine <=> S-Sulfo-L-cysteine. O-Acetyl-L-serine + Thiosulfate <=> S-Sulfo-L-cysteine + Acetate (R03132, EC 2.5.1.144). Catalysed by S-sulfo-L-cysteine synthase (O-acetyl-L-serine-dependent): CH92_14555.
- Naringenin <=> Naringenin 7-O-beta-D-glucoside. Naringenin 7-O-beta-D-glucoside + H2O <=> Naringenin + beta-D-Glucose (R13081, EC 3.2.1.21). Catalysed by beta-glucosidase: CH92_14480.
- Ectoine <=> 5-Hydroxyectoine. Ectoine + 2-Oxoglutarate + Oxygen <=> 5-Hydroxyectoine + Succinate + CO2 (R08050, EC 1.14.11.55). Catalysed by ectoine hydroxylase: CH92_00965.
- (S)-4-Hydroxymandelonitrile <=> Dhurrin. Dhurrin + H2O <=> (S)-4-Hydroxymandelonitrile + beta-D-Glucose (R10035, EC 3.2.1.21). Catalysed by beta-glucosidase: CH92_14480.
- Galactosylceramide <=> Sulfatide. Sulfatide + H2O <=> Galactosylceramide + Sulfate (R04856, EC 3.1.6.1). Catalysed by arylsulfatase: CH92_04300.
- Reduced FMN <=> Dimethylbenzimidazole. Reduced FMN + Oxygen <=> Dimethylbenzimidazole + D-Erythrose 4-phosphate + H2O (R09083, EC 1.13.11.79). Catalysed by 5,6-dimethylbenzimidazole synthase: CH92_07715.
- S-(Hydroxymethyl)glutathione <=> S-Formylglutathione. S-(Hydroxymethyl)glutathione + NAD+ <=> S-Formylglutathione + NADH + H+ (R06983, EC 1.1.1.284). Catalysed by S-(hydroxymethyl)glutathione dehydrogenase / alcohol dehydrogenase: CH92_06480.
- S-Formylglutathione <=> Formate. S-Formylglutathione + H2O <=> Formate + Glutathione (R00527, EC 3.1.2.12). Catalysed by S-formylglutathione hydrolase: CH92_06485.
- D-Galacturonate <=> D-Galactaro-1,5-lactone. D-Galacturonate + NAD+ <=> D-Galactaro-1,5-lactone + NADH + H+ (R10841, EC 1.1.1.203). Catalysed by uronate dehydrogenase: CH92_11110.
- Molybdoenzyme molybdenum cofactor <=> Guanylyl molybdenum cofactor. Molybdoenzyme molybdenum cofactor + GTP <=> Guanylyl molybdenum cofactor + Diphosphate (R11581, EC 2.7.7.77). Catalysed by molybdenum cofactor guanylyltransferase: CH92_12975.
- Molybdoenzyme molybdenum cofactor <=> Cytidylyl molybdenum cofactor. Molybdoenzyme molybdenum cofactor + CTP <=> Cytidylyl molybdenum cofactor + Diphosphate (R11582, EC 2.7.7.76). Catalysed by molybdenum cofactor cytidylyltransferase: CH92_03550.
- Ureidoacrylate <=> Aminoacrylate. Ureidoacrylate + H2O <=> Aminoacrylate + Carbamate (R09980, EC 3.5.1.110). Catalysed by ureidoacrylate peracid hydrolase: CH92_21420.
- 5-Oxoproline <=> L-Glutamate. ATP + 5-Oxoproline + 2 H2O <=> ADP + Orthophosphate + L-Glutamate (R00251, EC 3.5.2.9). Catalysed by 5-oxoprolinase (ATP-hydrolysing) subunit A: CH92_15230; 5-oxoprolinase (ATP-hydrolysing) subunit B: CH92_15235; 5-oxoprolinase (ATP-hydrolysing) subunit C: CH92_15240.
- Propanoate <=> Propanoyl-CoA. ATP + Propanoate + CoA <=> AMP + Diphosphate + Propanoyl-CoA (R00925, EC 6.2.1.1). Catalysed by acetyl-CoA synthetase: CH92_04245, CH92_13830.
- Propanoate <=> Propanoyl phosphate. ATP + Propanoate <=> ADP + Propanoyl phosphate (R01353, EC 2.7.2.1). Catalysed by acetate kinase: CH92_04965.
- Agmatine <=> N-Carbamoylputrescine. Agmatine + H2O <=> N-Carbamoylputrescine + Ammonia (R01416, EC 3.5.3.12). Catalysed by agmatine deiminase: CH92_21170.
- N-Carbamoylputrescine <=> Putrescine. N-Carbamoylputrescine + H2O <=> Putrescine + CO2 + Ammonia (R01152, EC 3.5.1.53). Catalysed by N-carbamoylputrescine amidase: CH92_21165.
- 4-Aminobutyraldehyde <=> 4-Aminobutanoate. 4-Aminobutyraldehyde + NAD+ + H2O <=> 4-Aminobutanoate + NADH + H+ (R02549, EC 1.2.1.-). Catalysed by 4-guanidinobutyraldehyde dehydrogenase / NAD-dependent aldehyde dehydrogenase: CH92_21230.
